Lactobacillus brevis strain G430 (Tjmoutinho/Lactobacillus): Peptidoglycan biosynthesis
Organism: Levilactobacillus brevis
7 reactions and 4 genes.
The model file names no subsystems; reactions are grouped by the subsystem or pathway that their identifiers have in BiGG, VMH, KEGG or MetaCyc, so a group may be only a fragment of its pathway.

reaction | equation | compartment | EC | gene rule | PMID
UDP-N-acetylmuramoyl-L-alanyl-D-glutamate:L-lysine gamma-ligase (ADP-forming) | ATP + L-Lysine + UDP-N-acetylmuramoyl-L-alanyl-D-glutamate ⇌ ADP + Phosphate + H+ + UDP-N-acetylmuramoyl-L-alanyl-D-glutamyl-L-lysine | cytosol | 6.3.2.7 | 1580_._129_._peg_._2241 | -
Undecaprenyl-diphosphate phosphohydrolase | H2O + Bactoprenyl diphosphate → Phosphate + 2 H+ + Undecaprenylphosphate | cytosol | 3.6.1.27 | - | -
UDPMurAc(oyl-L-Ala-D-gamma-Glu-L-Lys-D-Ala-D-Ala):undecaprenyl-phosphate phospho-N-acetylmuramoyl-pentapeptide-transferase | Undecaprenylphosphate + UDPMurAc(oyl-L-Ala-D-gamma-Glu-L-Lys-D-Ala-D-Ala) ⇌ UMP + MurAc(oyl-L-Ala-D-gamma-Glu-L-Lys-D-Ala-D-Ala)-diphospho- undecaprenol | cytosol | 2.7.8.13 | 1580_._129_._peg_._1527 | -
UDP-N-acetylmuramoyl-L-alanyl-gamma-D-glutamyl-meso-2,6-diaminopimeloyl-D-alanyl-D-alanine:undecaprenyl-phosphate phospho-N-acetylmuramoyl-pentapeptide-transferase | Undecaprenylphosphate + UDP-N-acetylmuramoyl-L-alanyl-D-glutamyl-6-carboxy-L-lysyl-D-alanyl- D-alanine ⇌ UMP + Undecaprenyl-diphospho-N-acetylmuramoyl-L-alanyl-D-glutamyl-meso-2-6-diaminopimeloyl-D-alanyl-D-alanine | cytosol | 2.7.8.13 | 1580_._129_._peg_._1527 | -
UDP-N-acetyl-D-glucosamine:undecaprenyl-diphospho-N-acetylmuramoyl-L-alanyl-gamma-D-glutamyl-meso-2,6-diaminopimeloyl-D-alanyl-D-alanine 4-beta-N-acetylglucosaminlytransferase | UDP-N-acetylglucosamine + Undecaprenyl-diphospho-N-acetylmuramoyl-L-alanyl-D-glutamyl-meso-2-6-diaminopimeloyl-D-alanyl-D-alanine ⇌ UDP + Undecaprenyl-diphospho-N-acetylmuramoyl--N-acetylglucosamine-L-ala-D-glu-meso-2-6-diaminopimeloyl-D-ala-D-ala | cytosol | 2.4.1.227 | 1580_._129_._peg_._1525 | -
UDP-N-acetyl-D-glucosamine:N-acetyl-alpha-D-muramyl(oyl-L-Ala-gamma-D-Glu-L-Lys-D-Ala-D-Ala)-diphosphoundecaprenol 4-beta-N-acetylglucosaminlytransferase | UDP-N-acetylglucosamine + MurAc(oyl-L-Ala-D-gamma-Glu-L-Lys-D-Ala-D-Ala)-diphospho- undecaprenol ⇌ UDP + Undecaprenyl-diphospho-N-acetylmuramoyl-(N-acetylglucosamine)-L-alanyl-gamma-D-glutamyl-L-lysyl-D-alanyl-D-alanine | cytosol | 2.4.1.227 | 1580_._129_._peg_._1525 | -
Undecaprenyl-diphospho-N-acetylmuramoyl-(N-acetylglucosamine)-L-alanyl-gamma-D-glutamyl-L-lysyl-D-alanyl-D-alanine:ammonia ligase (ADP-forming) | ATP + NH3 + Undecaprenyl-diphospho-N-acetylmuramoyl-(N-acetylglucosamine)-L-alanyl-gamma-D-glutamyl-L-lysyl-D-alanyl-D-alanine → ADP + Phosphate + H+ + Undecaprenyl-diphospho-N-acetylmuramoyl-(N-acetylglucosamine)-L-alanyl-D-isoglutaminyl-L-lysyl-D-alanyl-D-alanine | cytosol | 6.3.5.- | 1580_._129_._peg_._409 | -

Genes: 1580_._129_._peg_._1525, 1580_._129_._peg_._1527, 1580_._129_._peg_._2241, 1580_._129_._peg_._409